modelKMX_hLF (edkerk/pcSecYeastSpecies): Reactions with no subsystem (part 34 of 113)
Organism: an organism or community that the file does not name
17128 reactions and 738 genes.

- KLMA_60074_misf_G1 => KLMA_60074_misf_G2 in the endoplasmic reticulum. KLMA_60074_ER no real function3, no gene assigned.
- KLMA_60074_misf_G2 => KLMA_60074_misf_G3 in the endoplasmic reticulum. KLMA_60074_ER no real function4, no gene assigned.
- KLMA_60074_misf_G3 => KLMA_60074_misf_G4 in the endoplasmic reticulum. KLMA 60074 GPImisfoldII, no gene assigned.
- KLMA_60074_misf_G4 => KLMA_60074_misf_G5 in the endoplasmic reticulum. KLMA_60074_Survaliancecplx formation of misfoled protein_Yos9p_Hrd3p_Hrd1p_Usa1p_Der1p, no gene assigned.
- KLMA 60074 misf G6 => KLMA 60074 misfolding in the cytoplasm. KLMA 60074 ERAD sec Dsk2p Rad23p Uba1p complex, no gene assigned.
- KLMA 60074 misfolding => KLMA 60074 subunit in the cytoplasm. KLMA_60074_degradation_misfolding_c, no gene assigned.
- 755 ATP + 755 H2O + KLMA 60074 subunit => 755 H+ + 755 ADP + 755 phosphate + 47 L-glycine + 42 L-serine + 21 L-glutamate + 6 L-glutamine + 24 L-aspartate + 51 L-alanine + 21 L-asparagine + 14 L-arginine + 20 L-threonine + 8 L-cysteine + 10 L-tryptophan + 14 L-methionine + 67 L-leucine + 42 L-valine + 53 L-isoleucine + 41 L-lysine + 22 L-proline + 7 L-histidine + 39 L-phenylalanine + 33 L-tyrosine in the cytoplasm. r_KLMA_60074_subunit_degradation, no gene assigned.
- KLMA_60074_misf => KLMA_60074_misf2 in the endoplasmic reticulum. KLMA_60074_cycle_accumulation, no gene assigned.
- KLMA_60074[Golgi] => KLMA 60074 mature[Golgi] in the Golgi. KLMA_60074 Mature, no gene assigned.
- PDI-ox + KLMA_60077_Kar2ATPcplx => PDI + KLMA_60077_DSB in the endoplasmic reticulum. KLMA_60077_DSB_PDI_II_PDI1_ERV2_Ero1p_complex Formation of folding complex with Kar2ATP and disulfide bond formation, no gene assigned.
- KLMA_60077_DSB_misf_G1 => KLMA_60077_DSB_misf_G2 in the endoplasmic reticulum. KLMA_60077_DSB_ER no real function3, no gene assigned.
- KLMA_60077_DSB_misf_G2 => KLMA_60077_DSB_misf_G3 in the endoplasmic reticulum. KLMA_60077_DSB_ER no real function4, no gene assigned.
- KLMA_60077_DSB_misf_G3 => KLMA_60077_DSB_misf_G4 in the endoplasmic reticulum. KLMA 60077 DSB GPImisfoldII, no gene assigned.
- KLMA_60077_DSB_misf_G4 => KLMA_60077_DSB_misf_G5 in the endoplasmic reticulum. KLMA_60077_DSB_Survaliancecplx formation of misfoled protein_Yos9p_Hrd3p_Hrd1p_Usa1p_Der1p, no gene assigned.
- KLMA 60077 DSB misf G6 => KLMA 60077 misfolding in the cytoplasm. KLMA 60077 DSB ERAD sec Dsk2p Rad23p Uba1p complex, no gene assigned.
- KLMA 60077 misfolding => KLMA 60077 subunit in the cytoplasm. KLMA_60077_degradation_misfolding_c, no gene assigned.
- 135 ATP + 135 H2O + KLMA 60077 subunit => 135 H+ + 135 ADP + 135 phosphate + 5 L-glycine + 5 L-serine + 5 L-glutamate + 2 L-glutamine + 8 L-aspartate + 16 L-alanine + 5 L-asparagine + L-arginine + 4 L-threonine + 2 L-cysteine + L-tryptophan + 5 L-methionine + 5 L-leucine + 12 L-valine + 6 L-isoleucine + 10 L-lysine + 4 L-proline + 7 L-phenylalanine + 2 L-tyrosine in the cytoplasm. r_KLMA_60077_subunit_degradation, no gene assigned.
- KLMA 60077 DSB[Golgi] => KLMA 60077 DSB mature[Golgi] in the Golgi. KLMA_60077_DSB Mature, no gene assigned.
- KLMA 60086 peptide => KLMA 60086 folding in the peroxisome. KLMA_60086 folding into p, no gene assigned.
- KLMA 60086 folding => KLMA 60086 misfolding in the peroxisome. KLMA_60086 Misfolding, no gene assigned.
- KLMA 60086 misfolding => KLMA 60086 subunit in the peroxisome. KLMA_60086 Misfolding, no gene assigned.
- KLMA 60090 peptide => KLMA 60090 folding in the nucleus. KLMA_60090 folding into n, no gene assigned.
- KLMA 60090 folding => KLMA 60090 misfolding in the nucleus. KLMA_60090 Misfolding, no gene assigned.
- KLMA 60090 misfolding => KLMA 60090 subunit in the nucleus. KLMA_60090 Misfolding, no gene assigned.
- KLMA 60091 peptide => KLMA 60091 folding in the mitochondrion. KLMA_60091 folding into m, no gene assigned.
- KLMA 60091 folding => KLMA 60091 misfolding in the mitochondrion. KLMA_60091 Misfolding, no gene assigned.
- KLMA 60091 misfolding => KLMA 60091 subunit in the mitochondrion. KLMA_60091 Misfolding, no gene assigned.
- KLMA_60104_misf => KLMA_60104_misf_G1 in the endoplasmic reticulum. KLMA_60104_ERAD2B, no gene assigned.
- KLMA_60104_misf_G1 => KLMA_60104_misf_G2 in the endoplasmic reticulum. KLMA_60104_ER no real function3, no gene assigned.
- KLMA_60104_misf_G2 => KLMA_60104_misf_G3 in the endoplasmic reticulum. KLMA_60104_ER no real function4, no gene assigned.
- KLMA_60104_misf_G3 => KLMA_60104_misf_G4 in the endoplasmic reticulum. KLMA 60104 GPImisfoldII, no gene assigned.
- KLMA_60104_misf_G4 => KLMA_60104_misf_G5 in the endoplasmic reticulum. KLMA_60104_Survaliancecplx formation of misfoled protein_Yos9p_Hrd3p_Hrd1p_Usa1p_Der1p, no gene assigned.
- KLMA 60104 misf G6 => KLMA 60104 misfolding in the cytoplasm. KLMA 60104 ERAD sec Dsk2p Rad23p Uba1p complex, no gene assigned.
- KLMA 60104 misfolding => KLMA 60104 subunit in the cytoplasm. KLMA_60104_degradation_misfolding_c, no gene assigned.
- 583 ATP + 583 H2O + KLMA 60104 subunit => 583 H+ + 583 ADP + 583 phosphate + 14 L-glycine + 41 L-serine + 38 L-glutamate + 27 L-glutamine + 18 L-aspartate + 34 L-alanine + 29 L-asparagine + 11 L-arginine + 33 L-threonine + 5 L-cysteine + 6 L-tryptophan + 11 L-methionine + 57 L-leucine + 24 L-valine + 21 L-isoleucine + 34 L-lysine + 15 L-proline + 4 L-histidine + 16 L-phenylalanine + 12 L-tyrosine in the cytoplasm. r_KLMA_60104_subunit_degradation, no gene assigned.
- KLMA_60104_misf => KLMA_60104_misf2 in the endoplasmic reticulum. KLMA_60104_cycle_accumulation, no gene assigned.
- KLMA_60104[Golgi] => KLMA 60104 mature[Golgi] in the Golgi. KLMA_60104 Mature, no gene assigned.
- KLMA_60113_M9_misf => KLMA_60113_M9_misf_G1 in the endoplasmic reticulum. KLMA 60113 M9 ERAD2B, no gene assigned.
- KLMA_60113_M9_misf_G3 => KLMA_60113_M9_misf_G4 in the endoplasmic reticulum. KLMA 60113 M9 GPImisfoldII, no gene assigned.
- KLMA_60113_M9_misf_G4 => KLMA_60113_M9_misf_G5 in the endoplasmic reticulum. KLMA 60113 M9 sec Cue1p Ubc6p Ubc7p Hrd1p Hrd3p Der1p complex, no gene assigned.
- KLMA_60113_M9_misf_G4 => KLMA_60113_M9_misf_G5 in the endoplasmic reticulum. KLMA 60113 M9 ERADM2 sec Cue1p Ubc6p Ubc7p Doa10p complex, no gene assigned.
- KLMA 60113 misfolding => KLMA 60113 subunit in the cytoplasm. KLMA_60113_degradation_misfolding_c, no gene assigned.
- 514 ATP + 514 H2O + KLMA 60113 subunit => 514 H+ + 514 ADP + 514 phosphate + 13 L-glycine + 31 L-serine + 8 L-glutamate + 15 L-glutamine + 10 L-aspartate + 21 L-alanine + 16 L-asparagine + 10 L-arginine + 24 L-threonine + 6 L-cysteine + 20 L-tryptophan + 5 L-methionine + 55 L-leucine + 24 L-valine + 38 L-isoleucine + 15 L-lysine + 19 L-proline + 7 L-histidine + 34 L-phenylalanine + 26 L-tyrosine in the cytoplasm. r_KLMA_60113_subunit_degradation, no gene assigned.
- KLMA_60113_M9_misf => KLMA_60113_M9_misf2 in the endoplasmic reticulum. KLMA 60113 M9 cycle accumulation, no gene assigned.
- 2 GDP-alpha-D-mannose[Golgi] + KLMA 60113 M8[Golgi] => 2 GDP[Golgi] + KLMA 60113 M8 GNG G1[Golgi] in the Golgi. KLMA 60113 M8 GLNG Golgi N linked glycosylation I sec Och1p complex, no gene assigned.
- 2 GDP-alpha-D-mannose[Golgi] + KLMA 60113 M8 GNG G1[Golgi] => 2 GDP[Golgi] + KLMA 60113 M8 GNG G2[Golgi] in the Golgi. KLMA 60113 M8 GLNG Golgi N linked glycosylation II sec MPOLI complex, no gene assigned.
- 15.6 GDP-alpha-D-mannose[Golgi] + KLMA 60113 M8 GNG G2[Golgi] => 15.6 GDP[Golgi] + KLMA 60113 M8 GNG G3[Golgi] in the Golgi. KLMA 60113 M8 GLNG Golgi N linked glycosylation III sec MPoLII complex, no gene assigned.
- 2 GDP-alpha-D-mannose[Golgi] + KLMA 60113 M8 GNG G3[Golgi] => 2 GDP[Golgi] + KLMA 60113 M8 GNG G4[Golgi] in the Golgi. KLMA 60113 M8 GLNG Golgi N linked glycosylation II sec Mnn1p Mnn2p Mnn5p complex, no gene assigned.
- KLMA 60113 M8 GNG G4[Golgi] => KLMA 60113 M8 GNG G4 mature[Golgi] in the Golgi. KLMA_60113_M8_GNG_G4 Mature, no gene assigned.
- KLMA 60114 peptide => KLMA 60114 folding in the nucleus. KLMA_60114 folding into n, no gene assigned.
- KLMA 60114 folding => KLMA 60114 misfolding in the nucleus. KLMA_60114 Misfolding, no gene assigned.
- KLMA 60114 misfolding => KLMA 60114 subunit in the nucleus. KLMA_60114 Misfolding, no gene assigned.
- KLMA_60164_misf => KLMA_60164_misf_G1 in the endoplasmic reticulum. KLMA_60164_ERAD2B, no gene assigned.
- KLMA_60164_misf_G1 => KLMA_60164_misf_G2 in the endoplasmic reticulum. KLMA_60164_ER no real function3, no gene assigned.
- KLMA_60164_misf_G2 => KLMA_60164_misf_G3 in the endoplasmic reticulum. KLMA_60164_ER no real function4, no gene assigned.
- KLMA_60164_misf_G3 => KLMA_60164_misf_G4 in the endoplasmic reticulum. KLMA 60164 GPImisfoldII, no gene assigned.
- KLMA_60164_misf_G4 => KLMA_60164_misf_G5 in the endoplasmic reticulum. KLMA_60164_Survaliancecplx formation of misfoled protein_Yos9p_Hrd3p_Hrd1p_Usa1p_Der1p, no gene assigned.
- KLMA 60164 misf G6 => KLMA 60164 misfolding in the cytoplasm. KLMA 60164 ERAD sec Dsk2p Rad23p Uba1p complex, no gene assigned.
- KLMA 60164 misfolding => KLMA 60164 subunit in the cytoplasm. KLMA_60164_degradation_misfolding_c, no gene assigned.
- 349 ATP + 349 H2O + KLMA 60164 subunit => 349 H+ + 349 ADP + 349 phosphate + 16 L-glycine + 18 L-serine + 15 L-glutamate + 14 L-glutamine + 20 L-aspartate + 24 L-alanine + 15 L-asparagine + 11 L-arginine + 11 L-threonine + 6 L-cysteine + 8 L-tryptophan + 5 L-methionine + 13 L-leucine + 18 L-valine + 16 L-isoleucine + 23 L-lysine + 19 L-proline + 4 L-histidine + 8 L-phenylalanine + 6 L-tyrosine in the cytoplasm. r_KLMA_60164_subunit_degradation, no gene assigned.
- KLMA_60164_misf => KLMA_60164_misf2 in the endoplasmic reticulum. KLMA_60164_cycle_accumulation, no gene assigned.
- KLMA_60164[Golgi] => KLMA 60164 mature[Golgi] in the Golgi. KLMA_60164 Mature, no gene assigned.
- KLMA 60167 peptide => KLMA 60167 folding in the mitochondrion. KLMA_60167 folding into m, no gene assigned.
- KLMA 60167 folding => KLMA 60167 misfolding in the mitochondrion. KLMA_60167 Misfolding, no gene assigned.
- KLMA 60167 misfolding => KLMA 60167 subunit in the mitochondrion. KLMA_60167 Misfolding, no gene assigned.
- KLMA_60180_M9_misf => KLMA_60180_M9_misf_G1 in the endoplasmic reticulum. KLMA 60180 M9 ERAD2B, no gene assigned.
- KLMA_60180_M9_misf_G3 => KLMA_60180_M9_misf_G4 in the endoplasmic reticulum. KLMA 60180 M9 GPImisfoldII, no gene assigned.
- KLMA_60180_M9_misf_G4 => KLMA_60180_M9_misf_G5 in the endoplasmic reticulum. KLMA_60180_M9_Survaliancecplx formation of misfoled protein_Yos9p_Hrd3p_Hrd1p_Usa1p_Der1p, no gene assigned.
- KLMA 60180 misfolding => KLMA 60180 subunit in the cytoplasm. KLMA_60180_degradation_misfolding_c, no gene assigned.
- 769 ATP + 769 H2O + KLMA 60180 subunit => 769 H+ + 769 ADP + 769 phosphate + 48 L-glycine + 52 L-serine + 35 L-glutamate + 24 L-glutamine + 27 L-aspartate + 47 L-alanine + 24 L-asparagine + 23 L-arginine + 34 L-threonine + 9 L-cysteine + 9 L-tryptophan + 15 L-methionine + 56 L-leucine + 35 L-valine + 45 L-isoleucine + 25 L-lysine + 22 L-proline + 7 L-histidine + 41 L-phenylalanine + 15 L-tyrosine in the cytoplasm. r_KLMA_60180_subunit_degradation, no gene assigned.
- KLMA_60180_M9_misf => KLMA_60180_M9_misf2 in the endoplasmic reticulum. KLMA 60180 M9 cycle accumulation, no gene assigned.
- GDP-alpha-D-mannose[Golgi] + KLMA 60180 M8[Golgi] => GDP[Golgi] + KLMA 60180 M8 GNG G1[Golgi] in the Golgi. KLMA 60180 M8 GLNG Golgi N linked glycosylation I sec Och1p complex, no gene assigned.
- GDP-alpha-D-mannose[Golgi] + KLMA 60180 M8 GNG G1[Golgi] => GDP[Golgi] + KLMA 60180 M8 GNG G2[Golgi] in the Golgi. KLMA 60180 M8 GLNG Golgi N linked glycosylation II sec MPOLI complex, no gene assigned.
- 7.8 GDP-alpha-D-mannose[Golgi] + KLMA 60180 M8 GNG G2[Golgi] => 7.8 GDP[Golgi] + KLMA 60180 M8 GNG G3[Golgi] in the Golgi. KLMA 60180 M8 GLNG Golgi N linked glycosylation III sec MPoLII complex, no gene assigned.
- GDP-alpha-D-mannose[Golgi] + KLMA 60180 M8 GNG G3[Golgi] => GDP[Golgi] + KLMA 60180 M8 GNG G4[Golgi] in the Golgi. KLMA 60180 M8 GLNG Golgi N linked glycosylation II sec Mnn1p Mnn2p Mnn5p complex, no gene assigned.
- KLMA 60180 M8 GNG G4[Golgi] => KLMA 60180 M8 GNG G4 mature[Golgi] in the Golgi. KLMA_60180_M8_GNG_G4 Mature, no gene assigned.
- KLMA_60181_M9_misf => KLMA_60181_M9_misf_G1 in the endoplasmic reticulum. KLMA 60181 M9 ERAD2B, no gene assigned.
- KLMA_60181_M9_misf_G3 => KLMA_60181_M9_misf_G4 in the endoplasmic reticulum. KLMA 60181 M9 GPImisfoldII, no gene assigned.
- KLMA_60181_M9_misf_G4 => KLMA_60181_M9_misf_G5 in the endoplasmic reticulum. KLMA_60181_M9_Survaliancecplx formation of misfoled protein_Yos9p_Hrd3p_Hrd1p_Usa1p_Der1p, no gene assigned.
- KLMA 60181 misfolding => KLMA 60181 subunit in the cytoplasm. KLMA_60181_degradation_misfolding_c, no gene assigned.
- 577 ATP + 577 H2O + KLMA 60181 subunit => 577 H+ + 577 ADP + 577 phosphate + 32 L-glycine + 31 L-serine + 19 L-glutamate + 17 L-glutamine + 32 L-aspartate + 46 L-alanine + 25 L-asparagine + 12 L-arginine + 29 L-threonine + 7 L-cysteine + 3 L-tryptophan + 10 L-methionine + 40 L-leucine + 40 L-valine + 28 L-isoleucine + 31 L-lysine + 13 L-proline + 5 L-histidine + 17 L-phenylalanine + 8 L-tyrosine in the cytoplasm. r_KLMA_60181_subunit_degradation, no gene assigned.
- KLMA_60181_M9_misf => KLMA_60181_M9_misf2 in the endoplasmic reticulum. KLMA 60181 M9 cycle accumulation, no gene assigned.
- 4 GDP-alpha-D-mannose[Golgi] + KLMA 60181 M8[Golgi] => 4 GDP[Golgi] + KLMA 60181 M8 GNG G1[Golgi] in the Golgi. KLMA 60181 M8 GLNG Golgi N linked glycosylation I sec Och1p complex, no gene assigned.
- 4 GDP-alpha-D-mannose[Golgi] + KLMA 60181 M8 GNG G1[Golgi] => 4 GDP[Golgi] + KLMA 60181 M8 GNG G2[Golgi] in the Golgi. KLMA 60181 M8 GLNG Golgi N linked glycosylation II sec MPOLI complex, no gene assigned.
- 31.2 GDP-alpha-D-mannose[Golgi] + KLMA 60181 M8 GNG G2[Golgi] => 31.2 GDP[Golgi] + KLMA 60181 M8 GNG G3[Golgi] in the Golgi. KLMA 60181 M8 GLNG Golgi N linked glycosylation III sec MPoLII complex, no gene assigned.
- 4 GDP-alpha-D-mannose[Golgi] + KLMA 60181 M8 GNG G3[Golgi] => 4 GDP[Golgi] + KLMA 60181 M8 GNG G4[Golgi] in the Golgi. KLMA 60181 M8 GLNG Golgi N linked glycosylation II sec Mnn1p Mnn2p Mnn5p complex, no gene assigned.
- KLMA 60181 M8 GNG G4[Golgi] => KLMA 60181 M8 GNG G4 mature[Golgi] in the Golgi. KLMA_60181_M8_GNG_G4 Mature, no gene assigned.
- KLMA_60187_OG_M1_M9_misf => KLMA_60187_OG_M1_M9_misf_G1 in the endoplasmic reticulum. KLMA 60187 OG M1 M9 ERAD2B, no gene assigned.
- KLMA_60187_OG_M1_M9_misf_G3 => KLMA_60187_OG_M1_M9_misf_G4 in the endoplasmic reticulum. KLMA 60187 OG M1 M9 GPImisfoldII, no gene assigned.
- KLMA_60187_OG_M1_M9_misf_G4 => KLMA_60187_OG_M1_M9_misf_G5 in the endoplasmic reticulum. KLMA_60187_OG_M1_M9_Survaliancecplx formation of misfoled protein_Yos9p_Hrd3p_Hrd1p_Usa1p_Der1p, no gene assigned.
- KLMA 60187 misfolding => KLMA 60187 subunit in the cytoplasm. KLMA_60187_degradation_misfolding_c, no gene assigned.
- 785 ATP + 785 H2O + KLMA 60187 subunit => 785 H+ + 785 ADP + 785 phosphate + 41 L-glycine + 19 L-serine + 37 L-glutamate + 18 L-glutamine + 52 L-aspartate + 22 L-alanine + 47 L-asparagine + 11 L-arginine + 46 L-threonine + 5 L-cysteine + 9 L-tryptophan + 20 L-methionine + 43 L-leucine + 57 L-valine + 30 L-isoleucine + 39 L-lysine + 31 L-proline + 21 L-histidine + 29 L-phenylalanine + 28 L-tyrosine in the cytoplasm. r_KLMA_60187_subunit_degradation, no gene assigned.
- KLMA_60187_OG_M1_M9_misf => KLMA_60187_OG_M1_M9_misf2 in the endoplasmic reticulum. KLMA 60187 OG M1 M9 cycle accumulation, no gene assigned.
- 10 GDP-alpha-D-mannose[Golgi] + KLMA 60187 OG M1 M8[Golgi] => 10 GDP[Golgi] + KLMA 60187 OG M1 M8 GNG G1[Golgi] in the Golgi. KLMA 60187 OG M1 M8 GLNG Golgi N linked glycosylation I sec Och1p complex, no gene assigned.
- 10 GDP-alpha-D-mannose[Golgi] + KLMA 60187 OG M1 M8 GNG G1[Golgi] => 10 GDP[Golgi] + KLMA 60187 OG M1 M8 GNG G2[Golgi] in the Golgi. KLMA 60187 OG M1 M8 GLNG Golgi N linked glycosylation II sec MPOLI complex, no gene assigned.
- 78 GDP-alpha-D-mannose[Golgi] + KLMA 60187 OG M1 M8 GNG G2[Golgi] => 78 GDP[Golgi] + KLMA 60187 OG M1 M8 GNG G3[Golgi] in the Golgi. KLMA 60187 OG M1 M8 GLNG Golgi N linked glycosylation III sec MPoLII complex, no gene assigned.
- 10 GDP-alpha-D-mannose[Golgi] + KLMA 60187 OG M1 M8 GNG G3[Golgi] => 10 GDP[Golgi] + KLMA 60187 OG M1 M8 GNG G4[Golgi] in the Golgi. KLMA 60187 OG M1 M8 GLNG Golgi N linked glycosylation II sec Mnn1p Mnn2p Mnn5p complex, no gene assigned.
- 3 GDP-alpha-D-mannose[Golgi] + KLMA 60187 OG M1 M8 GNG G4[Golgi] => 3 GDP[Golgi] + KLMA 60187 OG M1 M8 GNG G4 GOG G1[Golgi] in the Golgi. KLMA 60187 OG M1 M8 GNG G4 GLOG Golgi O linked manosylation I sec Kre2p ktr1p ktr3p complex, no gene assigned.
- 2 GDP-alpha-D-mannose[Golgi] + KLMA 60187 OG M1 M8 GNG G4 GOG G1[Golgi] => 2 GDP[Golgi] + KLMA 60187 OG M1 M8 GNG G4 GOG G2[Golgi] in the Golgi. KLMA 60187 OG M1 M8 GNG G4 GLOG Golgi O linked manosylation II sec Mnn1p complex, no gene assigned.
- KLMA 60187 OG M1 M8 GNG G4 GOG G2[Golgi] => KLMA 60187 OG M1 M8 GNG G4 GOG G2 mature[Golgi] in the Golgi. KLMA_60187_OG_M1_M8_GNG_G4_GOG_G2 Mature, no gene assigned.
- KLMA_60192_misf => KLMA_60192_misf_G1 in the endoplasmic reticulum. KLMA_60192_ERAD2B, no gene assigned.
- KLMA_60192_misf_G1 => KLMA_60192_misf_G2 in the endoplasmic reticulum. KLMA_60192_ER no real function3, no gene assigned.
- KLMA_60192_misf_G2 => KLMA_60192_misf_G3 in the endoplasmic reticulum. KLMA_60192_ER no real function4, no gene assigned.
- KLMA_60192_misf_G3 => KLMA_60192_misf_G4 in the endoplasmic reticulum. KLMA 60192 GPImisfoldII, no gene assigned.
- KLMA_60192_misf_G4 => KLMA_60192_misf_G5 in the endoplasmic reticulum. KLMA_60192_Survaliancecplx formation of misfoled protein_Yos9p_Hrd3p_Hrd1p_Usa1p_Der1p, no gene assigned.
- KLMA 60192 misf G6 => KLMA 60192 misfolding in the cytoplasm. KLMA 60192 ERAD sec Dsk2p Rad23p Uba1p complex, no gene assigned.
- KLMA 60192 misfolding => KLMA 60192 subunit in the cytoplasm. KLMA_60192_degradation_misfolding_c, no gene assigned.
- 1131 ATP + 1131 H2O + KLMA 60192 subunit => 1131 H+ + 1131 ADP + 1131 phosphate + 50 L-glycine + 73 L-serine + 62 L-glutamate + 30 L-glutamine + 46 L-aspartate + 49 L-alanine + 42 L-asparagine + 37 L-arginine + 38 L-threonine + 8 L-cysteine + 14 L-tryptophan + 32 L-methionine + 97 L-leucine + 63 L-valine + 61 L-isoleucine + 40 L-lysine + 25 L-proline + 23 L-histidine + 51 L-phenylalanine + 30 L-tyrosine in the cytoplasm. r_KLMA_60192_subunit_degradation, no gene assigned.
- KLMA_60192_misf => KLMA_60192_misf2 in the endoplasmic reticulum. KLMA_60192_cycle_accumulation, no gene assigned.
- KLMA_60192[Golgi] => KLMA 60192 mature[Golgi] in the Golgi. KLMA_60192 Mature, no gene assigned.
- KLMA_60198_misf => KLMA_60198_misf_G1 in the endoplasmic reticulum. KLMA_60198_ERAD2B, no gene assigned.
- KLMA_60198_misf_G1 => KLMA_60198_misf_G2 in the endoplasmic reticulum. KLMA_60198_ER no real function3, no gene assigned.
- KLMA_60198_misf_G2 => KLMA_60198_misf_G3 in the endoplasmic reticulum. KLMA_60198_ER no real function4, no gene assigned.
- KLMA_60198_misf_G3 => KLMA_60198_misf_G4 in the endoplasmic reticulum. KLMA 60198 GPImisfoldII, no gene assigned.
- KLMA_60198_misf_G4 => KLMA_60198_misf_G5 in the endoplasmic reticulum. KLMA 60198 sec Cue1p Ubc6p Ubc7p Hrd1p Hrd3p Der1p complex, no gene assigned.
- KLMA_60198_misf_G4 => KLMA_60198_misf_G5 in the endoplasmic reticulum. KLMA_60198_ERADM2_sec_Cue1p_Ubc6p_Ubc7p_Doa10p_complex, no gene assigned.
- KLMA 60198 misf G6 => KLMA 60198 misfolding in the cytoplasm. KLMA 60198 ERAD sec Dsk2p Rad23p Uba1p complex, no gene assigned.
- KLMA 60198 misfolding => KLMA 60198 subunit in the cytoplasm. KLMA_60198_degradation_misfolding_c, no gene assigned.
- 63 ATP + 63 H2O + KLMA 60198 subunit => 63 H+ + 63 ADP + 63 phosphate + 5 L-glycine + L-glutamate + 3 L-glutamine + 3 L-alanine + L-asparagine + L-arginine + L-threonine + L-cysteine + L-methionine + 4 L-leucine + 6 L-valine + 8 L-isoleucine + 7 L-lysine + 2 L-proline + L-histidine + 2 L-phenylalanine + 3 L-tyrosine in the cytoplasm. r_KLMA_60198_subunit_degradation, no gene assigned.
- KLMA_60198_misf => KLMA_60198_misf2 in the endoplasmic reticulum. KLMA_60198_cycle_accumulation, no gene assigned.
- KLMA_60198[Golgi] => KLMA 60198 mature[Golgi] in the Golgi. KLMA_60198 Mature, no gene assigned.
- KLMA_60221_misf => KLMA_60221_misf_G1 in the endoplasmic reticulum. KLMA_60221_ERAD2B, no gene assigned.
- KLMA_60221_misf_G1 => KLMA_60221_misf_G2 in the endoplasmic reticulum. KLMA_60221_ER no real function3, no gene assigned.
- KLMA_60221_misf_G2 => KLMA_60221_misf_G3 in the endoplasmic reticulum. KLMA_60221_ER no real function4, no gene assigned.
- KLMA_60221_misf_G3 => KLMA_60221_misf_G4 in the endoplasmic reticulum. KLMA 60221 GPImisfoldII, no gene assigned.
- KLMA_60221_misf_G4 => KLMA_60221_misf_G5 in the endoplasmic reticulum. KLMA_60221_Survaliancecplx formation of misfoled protein_Yos9p_Hrd3p_Hrd1p_Usa1p_Der1p, no gene assigned.
- KLMA 60221 misf G6 => KLMA 60221 misfolding in the cytoplasm. KLMA 60221 ERAD sec Dsk2p Rad23p Uba1p complex, no gene assigned.
- KLMA 60221 misfolding => KLMA 60221 subunit in the cytoplasm. KLMA_60221_degradation_misfolding_c, no gene assigned.
- 744 ATP + 744 H2O + KLMA 60221 subunit => 744 H+ + 744 ADP + 744 phosphate + 50 L-glycine + 46 L-serine + 21 L-glutamate + 12 L-glutamine + 18 L-aspartate + 48 L-alanine + 24 L-asparagine + 21 L-arginine + 32 L-threonine + 15 L-cysteine + 15 L-tryptophan + 7 L-methionine + 54 L-leucine + 49 L-valine + 47 L-isoleucine + 22 L-lysine + 22 L-proline + 10 L-histidine + 34 L-phenylalanine + 27 L-tyrosine in the cytoplasm. r_KLMA_60221_subunit_degradation, no gene assigned.
- KLMA_60221_misf => KLMA_60221_misf2 in the endoplasmic reticulum. KLMA_60221_cycle_accumulation, no gene assigned.
- KLMA_60221[Golgi] => KLMA 60221 mature[Golgi] in the Golgi. KLMA_60221 Mature, no gene assigned.
- KLMA 60226 peptide => KLMA 60226 folding in the mitochondrion. KLMA_60226 folding into m, no gene assigned.
- KLMA 60226 folding => KLMA 60226 misfolding in the mitochondrion. KLMA_60226 Misfolding, no gene assigned.
- KLMA 60226 misfolding => KLMA 60226 subunit in the mitochondrion. KLMA_60226 Misfolding, no gene assigned.
- KLMA 60243 peptide => KLMA 60243 folding in the peroxisome. KLMA_60243 folding into p, no gene assigned.
- KLMA 60243 folding => KLMA 60243 misfolding in the peroxisome. KLMA_60243 Misfolding, no gene assigned.
- KLMA 60243 misfolding => KLMA 60243 subunit in the peroxisome. KLMA_60243 Misfolding, no gene assigned.
- KLMA 60252 peptide => KLMA 60252 folding in the nucleus. KLMA_60252 folding into n, no gene assigned.
- KLMA 60252 folding => KLMA 60252 misfolding in the nucleus. KLMA_60252 Misfolding, no gene assigned.
- KLMA 60252 misfolding => KLMA 60252 subunit in the nucleus. KLMA_60252 Misfolding, no gene assigned.
- KLMA_60256_M9_misf => KLMA_60256_M9_misf_G1 in the endoplasmic reticulum. KLMA 60256 M9 ERAD2B, no gene assigned.
- KLMA_60256_M9_misf_G3 => KLMA_60256_M9_misf_G4 in the endoplasmic reticulum. KLMA 60256 M9 GPImisfoldII, no gene assigned.
- KLMA_60256_M9_misf_G4 => KLMA_60256_M9_misf_G5 in the endoplasmic reticulum. KLMA_60256_M9_Survaliancecplx formation of misfoled protein_Yos9p_Hrd3p_Hrd1p_Usa1p_Der1p, no gene assigned.
- KLMA 60256 misfolding => KLMA 60256 subunit in the cytoplasm. KLMA_60256_degradation_misfolding_c, no gene assigned.
- 822 ATP + 822 H2O + KLMA 60256 subunit => 822 H+ + 822 ADP + 822 phosphate + 48 L-glycine + 48 L-serine + 24 L-glutamate + 21 L-glutamine + 26 L-aspartate + 43 L-alanine + 31 L-asparagine + 26 L-arginine + 49 L-threonine + 13 L-cysteine + 10 L-tryptophan + 19 L-methionine + 71 L-leucine + 54 L-valine + 34 L-isoleucine + 30 L-lysine + 22 L-proline + 7 L-histidine + 37 L-phenylalanine + 21 L-tyrosine in the cytoplasm. r_KLMA_60256_subunit_degradation, no gene assigned.
- KLMA_60256_M9_misf => KLMA_60256_M9_misf2 in the endoplasmic reticulum. KLMA 60256 M9 cycle accumulation, no gene assigned.
- 4 GDP-alpha-D-mannose[Golgi] + KLMA 60256 M8[Golgi] => 4 GDP[Golgi] + KLMA 60256 M8 GNG G1[Golgi] in the Golgi. KLMA 60256 M8 GLNG Golgi N linked glycosylation I sec Och1p complex, no gene assigned.
- 4 GDP-alpha-D-mannose[Golgi] + KLMA 60256 M8 GNG G1[Golgi] => 4 GDP[Golgi] + KLMA 60256 M8 GNG G2[Golgi] in the Golgi. KLMA 60256 M8 GLNG Golgi N linked glycosylation II sec MPOLI complex, no gene assigned.
- 31.2 GDP-alpha-D-mannose[Golgi] + KLMA 60256 M8 GNG G2[Golgi] => 31.2 GDP[Golgi] + KLMA 60256 M8 GNG G3[Golgi] in the Golgi. KLMA 60256 M8 GLNG Golgi N linked glycosylation III sec MPoLII complex, no gene assigned.
- 4 GDP-alpha-D-mannose[Golgi] + KLMA 60256 M8 GNG G3[Golgi] => 4 GDP[Golgi] + KLMA 60256 M8 GNG G4[Golgi] in the Golgi. KLMA 60256 M8 GLNG Golgi N linked glycosylation II sec Mnn1p Mnn2p Mnn5p complex, no gene assigned.
- KLMA 60256 M8 GNG G4[Golgi] => KLMA 60256 M8 GNG G4 mature[Golgi] in the Golgi. KLMA_60256_M8_GNG_G4 Mature, no gene assigned.
- KLMA_60263_M9_misf => KLMA_60263_M9_misf_G1 in the endoplasmic reticulum. KLMA 60263 M9 ERAD2B, no gene assigned.
- KLMA_60263_M9_misf_G3 => KLMA_60263_M9_misf_G4 in the endoplasmic reticulum. KLMA 60263 M9 GPImisfoldII, no gene assigned.
- KLMA_60263_M9_misf_G4 => KLMA_60263_M9_misf_G5 in the endoplasmic reticulum. KLMA 60263 M9 sec Cue1p Ubc6p Ubc7p Hrd1p Hrd3p Der1p complex, no gene assigned.
- KLMA_60263_M9_misf_G4 => KLMA_60263_M9_misf_G5 in the endoplasmic reticulum. KLMA 60263 M9 ERADM2 sec Cue1p Ubc6p Ubc7p Doa10p complex, no gene assigned.
- KLMA 60263 misfolding => KLMA 60263 subunit in the cytoplasm. KLMA_60263_degradation_misfolding_c, no gene assigned.
- 481 ATP + 481 H2O + KLMA 60263 subunit => 481 H+ + 481 ADP + 481 phosphate + 24 L-glycine + 29 L-serine + 18 L-glutamate + 11 L-glutamine + 10 L-aspartate + 15 L-alanine + 15 L-asparagine + 9 L-arginine + 20 L-threonine + 5 L-cysteine + 6 L-tryptophan + 12 L-methionine + 42 L-leucine + 31 L-valine + 28 L-isoleucine + 12 L-lysine + 15 L-proline + 12 L-histidine + 42 L-phenylalanine + 15 L-tyrosine in the cytoplasm. r_KLMA_60263_subunit_degradation, no gene assigned.
- KLMA_60263_M9_misf => KLMA_60263_M9_misf2 in the endoplasmic reticulum. KLMA 60263 M9 cycle accumulation, no gene assigned.
- 2 GDP-alpha-D-mannose[Golgi] + KLMA 60263 M8[Golgi] => 2 GDP[Golgi] + KLMA 60263 M8 GNG G1[Golgi] in the Golgi. KLMA 60263 M8 GLNG Golgi N linked glycosylation I sec Och1p complex, no gene assigned.
- 2 GDP-alpha-D-mannose[Golgi] + KLMA 60263 M8 GNG G1[Golgi] => 2 GDP[Golgi] + KLMA 60263 M8 GNG G2[Golgi] in the Golgi. KLMA 60263 M8 GLNG Golgi N linked glycosylation II sec MPOLI complex, no gene assigned.
- 15.6 GDP-alpha-D-mannose[Golgi] + KLMA 60263 M8 GNG G2[Golgi] => 15.6 GDP[Golgi] + KLMA 60263 M8 GNG G3[Golgi] in the Golgi. KLMA 60263 M8 GLNG Golgi N linked glycosylation III sec MPoLII complex, no gene assigned.
- 2 GDP-alpha-D-mannose[Golgi] + KLMA 60263 M8 GNG G3[Golgi] => 2 GDP[Golgi] + KLMA 60263 M8 GNG G4[Golgi] in the Golgi. KLMA 60263 M8 GLNG Golgi N linked glycosylation II sec Mnn1p Mnn2p Mnn5p complex, no gene assigned.
- KLMA 60263 M8 GNG G4[Golgi] => KLMA 60263 M8 GNG G4 mature[Golgi] in the Golgi. KLMA_60263_M8_GNG_G4 Mature, no gene assigned.
- KLMA_60263_mature => KLMA_60263_folding in the endoplasmic reticulum. KLMA_60263_M8_GNG_G4_mature_GLER3_final demand, no gene assigned.
- KLMA 60271 peptide => KLMA 60271 folding in the mitochondrion. KLMA_60271 folding into m, no gene assigned.
- KLMA 60271 folding => KLMA 60271 misfolding in the mitochondrion. KLMA_60271 Misfolding, no gene assigned.
- KLMA 60271 misfolding => KLMA 60271 subunit in the mitochondrion. KLMA_60271 Misfolding, no gene assigned.
- KLMA_60275_misf => KLMA_60275_misf_G1 in the endoplasmic reticulum. KLMA_60275_ERAD2B, no gene assigned.
- KLMA_60275_misf_G1 => KLMA_60275_misf_G2 in the endoplasmic reticulum. KLMA_60275_ER no real function3, no gene assigned.
- KLMA_60275_misf_G2 => KLMA_60275_misf_G3 in the endoplasmic reticulum. KLMA_60275_ER no real function4, no gene assigned.
- KLMA_60275_misf_G3 => KLMA_60275_misf_G4 in the endoplasmic reticulum. KLMA 60275 GPImisfoldII, no gene assigned.
- KLMA_60275_misf_G4 => KLMA_60275_misf_G5 in the endoplasmic reticulum. KLMA_60275_Survaliancecplx formation of misfoled protein_Yos9p_Hrd3p_Hrd1p_Usa1p_Der1p, no gene assigned.
- KLMA 60275 misf G6 => KLMA 60275 misfolding in the cytoplasm. KLMA 60275 ERAD sec Dsk2p Rad23p Uba1p complex, no gene assigned.
- KLMA 60275 misfolding => KLMA 60275 subunit in the cytoplasm. KLMA_60275_degradation_misfolding_c, no gene assigned.
- 581 ATP + 581 H2O + KLMA 60275 subunit => 581 H+ + 581 ADP + 581 phosphate + 25 L-glycine + 27 L-serine + 18 L-glutamate + 11 L-glutamine + 16 L-aspartate + 26 L-alanine + 20 L-asparagine + 14 L-arginine + 32 L-threonine + 11 L-cysteine + 5 L-tryptophan + 10 L-methionine + 50 L-leucine + 31 L-valine + 36 L-isoleucine + 31 L-lysine + 16 L-proline + 11 L-histidine + 39 L-phenylalanine + 19 L-tyrosine in the cytoplasm. r_KLMA_60275_subunit_degradation, no gene assigned.
- KLMA_60275_misf => KLMA_60275_misf2 in the endoplasmic reticulum. KLMA_60275_cycle_accumulation, no gene assigned.
- KLMA_60275[Golgi] => KLMA 60275 mature[Golgi] in the Golgi. KLMA_60275 Mature, no gene assigned.
- KLMA_60281_GPI_G6_M9_misf => KLMA_60281_GPI_G6_M9_misf_G1 in the endoplasmic reticulum. KLMA 60281 GPI G6 M9 ERAD2B, no gene assigned.
- KLMA_60281_GPI_G6_M9_misf_G4 => KLMA_60281_GPI_G6_M9_misf_G5 in the endoplasmic reticulum. KLMA 60281 GPI G6 M9 sec Cue1p Ubc6p Ubc7p Hrd1p Hrd3p Der1p complex, no gene assigned.
- KLMA_60281_GPI_G6_M9_misf_G4 => KLMA_60281_GPI_G6_M9_misf_G5 in the endoplasmic reticulum. KLMA 60281 GPI G6 M9 ERADM2 sec Cue1p Ubc6p Ubc7p Doa10p complex, no gene assigned.
- KLMA 60281 misfolding => KLMA 60281 subunit in the cytoplasm. KLMA_60281_degradation_misfolding_c, no gene assigned.
- 500 ATP + 500 H2O + KLMA 60281 subunit => 500 H+ + 500 ADP + 500 phosphate + 19 L-glycine + 32 L-serine + 28 L-glutamate + 11 L-glutamine + 22 L-aspartate + 19 L-alanine + 19 L-asparagine + 15 L-arginine + 20 L-threonine + 11 L-cysteine + 5 L-tryptophan + 7 L-methionine + 37 L-leucine + 23 L-valine + 34 L-isoleucine + 21 L-lysine + 17 L-proline + 9 L-histidine + 23 L-phenylalanine + 14 L-tyrosine in the cytoplasm. r_KLMA_60281_subunit_degradation, no gene assigned.
- KLMA_60281_GPI_G6_M9_misf => KLMA_60281_GPI_G6_M9_misf2 in the endoplasmic reticulum. KLMA 60281 GPI G6 M9 cycle accumulation, no gene assigned.
- GDP-alpha-D-mannose[Golgi] + KLMA 60281 GPI G6 M8[Golgi] => GDP[Golgi] + KLMA 60281 GPI G6 M8 GNG G1[Golgi] in the Golgi. KLMA 60281 GPI G6 M8 GLNG Golgi N linked glycosylation I sec Och1p complex, no gene assigned.
- GDP-alpha-D-mannose[Golgi] + KLMA 60281 GPI G6 M8 GNG G1[Golgi] => GDP[Golgi] + KLMA 60281 GPI G6 M8 GNG G2[Golgi] in the Golgi. KLMA 60281 GPI G6 M8 GLNG Golgi N linked glycosylation II sec MPOLI complex, no gene assigned.
- 7.8 GDP-alpha-D-mannose[Golgi] + KLMA 60281 GPI G6 M8 GNG G2[Golgi] => 7.8 GDP[Golgi] + KLMA 60281 GPI G6 M8 GNG G3[Golgi] in the Golgi. KLMA 60281 GPI G6 M8 GLNG Golgi N linked glycosylation III sec MPoLII complex, no gene assigned.
- GDP-alpha-D-mannose[Golgi] + KLMA 60281 GPI G6 M8 GNG G3[Golgi] => GDP[Golgi] + KLMA 60281 GPI G6 M8 GNG G4[Golgi] in the Golgi. KLMA 60281 GPI G6 M8 GLNG Golgi N linked glycosylation II sec Mnn1p Mnn2p Mnn5p complex, no gene assigned.
- KLMA 60281 GPI G6 M8 GNG G4[Golgi] => KLMA 60281 GPI G6 M8 GNG G4 mature[Golgi] in the Golgi. KLMA_60281_GPI_G6_M8_GNG_G4 Mature, no gene assigned.
- KLMA_60281_mature => KLMA_60281_folding in the endoplasmic reticulum. KLMA_60281_GPI_G6_M8_GNG_G4_mature_GLER3_final demand, no gene assigned.
- KLMA 60284 peptide => KLMA 60284 folding in the nucleus. KLMA_60284 folding into n, no gene assigned.
- KLMA 60284 folding => KLMA 60284 misfolding in the nucleus. KLMA_60284 Misfolding, no gene assigned.
- KLMA 60284 misfolding => KLMA 60284 subunit in the nucleus. KLMA_60284 Misfolding, no gene assigned.
- KLMA_60294_misf => KLMA_60294_misf_G1 in the endoplasmic reticulum. KLMA_60294_ERAD2B, no gene assigned.
- KLMA_60294_misf_G1 => KLMA_60294_misf_G2 in the endoplasmic reticulum. KLMA_60294_ER no real function3, no gene assigned.
- KLMA_60294_misf_G2 => KLMA_60294_misf_G3 in the endoplasmic reticulum. KLMA_60294_ER no real function4, no gene assigned.
- KLMA_60294_misf_G3 => KLMA_60294_misf_G4 in the endoplasmic reticulum. KLMA 60294 GPImisfoldII, no gene assigned.
- KLMA_60294_misf_G4 => KLMA_60294_misf_G5 in the endoplasmic reticulum. KLMA_60294_Survaliancecplx formation of misfoled protein_Yos9p_Hrd3p_Hrd1p_Usa1p_Der1p, no gene assigned.
- KLMA 60294 misf G6 => KLMA 60294 misfolding in the cytoplasm. KLMA 60294 ERAD sec Dsk2p Rad23p Uba1p complex, no gene assigned.
- KLMA 60294 misfolding => KLMA 60294 subunit in the cytoplasm. KLMA_60294_degradation_misfolding_c, no gene assigned.
- 235 ATP + 235 H2O + KLMA 60294 subunit => 235 H+ + 235 ADP + 235 phosphate + 12 L-glycine + 16 L-serine + 6 L-glutamate + L-glutamine + 7 L-aspartate + 14 L-alanine + 5 L-asparagine + 9 L-arginine + 11 L-threonine + L-cysteine + 4 L-tryptophan + 4 L-methionine + 21 L-leucine + 8 L-valine + 17 L-isoleucine + 9 L-lysine + 14 L-proline + 4 L-histidine + 8 L-phenylalanine + 11 L-tyrosine in the cytoplasm. r_KLMA_60294_subunit_degradation, no gene assigned.
- KLMA_60294_misf => KLMA_60294_misf2 in the endoplasmic reticulum. KLMA_60294_cycle_accumulation, no gene assigned.
- KLMA_60294[Golgi] => KLMA 60294 mature[Golgi] in the Golgi. KLMA_60294 Mature, no gene assigned.
- KLMA_60323_M9_misf => KLMA_60323_M9_misf_G1 in the endoplasmic reticulum. KLMA 60323 M9 ERAD2B, no gene assigned.
- KLMA_60323_M9_misf_G3 => KLMA_60323_M9_misf_G4 in the endoplasmic reticulum. KLMA 60323 M9 GPImisfoldII, no gene assigned.
- KLMA_60323_M9_misf_G4 => KLMA_60323_M9_misf_G5 in the endoplasmic reticulum. KLMA_60323_M9_Survaliancecplx formation of misfoled protein_Yos9p_Hrd3p_Hrd1p_Usa1p_Der1p, no gene assigned.
- KLMA 60323 misfolding => KLMA 60323 subunit in the cytoplasm. KLMA_60323_degradation_misfolding_c, no gene assigned.
- 858 ATP + 858 H2O + KLMA 60323 subunit => 858 H+ + 858 ADP + 858 phosphate + 44 L-glycine + 69 L-serine + 36 L-glutamate + 19 L-glutamine + 37 L-aspartate + 37 L-alanine + 34 L-asparagine + 40 L-arginine + 43 L-threonine + 7 L-cysteine + 2 L-tryptophan + 20 L-methionine + 56 L-leucine + 54 L-valine + 32 L-isoleucine + 28 L-lysine + 39 L-proline + 18 L-histidine + 28 L-phenylalanine + 18 L-tyrosine in the cytoplasm. r_KLMA_60323_subunit_degradation, no gene assigned.
- KLMA_60323_M9_misf => KLMA_60323_M9_misf2 in the endoplasmic reticulum. KLMA 60323 M9 cycle accumulation, no gene assigned.
- 3 GDP-alpha-D-mannose[Golgi] + KLMA 60323 M8[Golgi] => 3 GDP[Golgi] + KLMA 60323 M8 GNG G1[Golgi] in the Golgi. KLMA 60323 M8 GLNG Golgi N linked glycosylation I sec Och1p complex, no gene assigned.
- 3 GDP-alpha-D-mannose[Golgi] + KLMA 60323 M8 GNG G1[Golgi] => 3 GDP[Golgi] + KLMA 60323 M8 GNG G2[Golgi] in the Golgi. KLMA 60323 M8 GLNG Golgi N linked glycosylation II sec MPOLI complex, no gene assigned.
- 23.4 GDP-alpha-D-mannose[Golgi] + KLMA 60323 M8 GNG G2[Golgi] => 23.4 GDP[Golgi] + KLMA 60323 M8 GNG G3[Golgi] in the Golgi. KLMA 60323 M8 GLNG Golgi N linked glycosylation III sec MPoLII complex, no gene assigned.
- 3 GDP-alpha-D-mannose[Golgi] + KLMA 60323 M8 GNG G3[Golgi] => 3 GDP[Golgi] + KLMA 60323 M8 GNG G4[Golgi] in the Golgi. KLMA 60323 M8 GLNG Golgi N linked glycosylation II sec Mnn1p Mnn2p Mnn5p complex, no gene assigned.
- KLMA 60323 M8 GNG G4[Golgi] => KLMA 60323 M8 GNG G4 mature[Golgi] in the Golgi. KLMA_60323_M8_GNG_G4 Mature, no gene assigned.
- KLMA_60327_M9_misf => KLMA_60327_M9_misf_G1 in the endoplasmic reticulum. KLMA 60327 M9 ERAD2B, no gene assigned.
- KLMA_60327_M9_misf_G3 => KLMA_60327_M9_misf_G4 in the endoplasmic reticulum. KLMA 60327 M9 GPImisfoldII, no gene assigned.
- KLMA_60327_M9_misf_G4 => KLMA_60327_M9_misf_G5 in the endoplasmic reticulum. KLMA_60327_M9_Survaliancecplx formation of misfoled protein_Yos9p_Hrd3p_Hrd1p_Usa1p_Der1p, no gene assigned.
- KLMA 60327 misfolding => KLMA 60327 subunit in the cytoplasm. KLMA_60327_degradation_misfolding_c, no gene assigned.
- 880 ATP + 880 H2O + KLMA 60327 subunit => 880 H+ + 880 ADP + 880 phosphate + 38 L-glycine + 30 L-serine + 37 L-glutamate + 20 L-glutamine + 48 L-aspartate + 46 L-alanine + 34 L-asparagine + 28 L-arginine + 46 L-threonine + 11 L-cysteine + 6 L-tryptophan + 19 L-methionine + 54 L-leucine + 48 L-valine + 36 L-isoleucine + 44 L-lysine + 45 L-proline + 18 L-histidine + 27 L-phenylalanine + 43 L-tyrosine in the cytoplasm. r_KLMA_60327_subunit_degradation, no gene assigned.
- KLMA_60327_M9_misf => KLMA_60327_M9_misf2 in the endoplasmic reticulum. KLMA 60327 M9 cycle accumulation, no gene assigned.
- 2 GDP-alpha-D-mannose[Golgi] + KLMA 60327 M8[Golgi] => 2 GDP[Golgi] + KLMA 60327 M8 GNG G1[Golgi] in the Golgi. KLMA 60327 M8 GLNG Golgi N linked glycosylation I sec Och1p complex, no gene assigned.
- 2 GDP-alpha-D-mannose[Golgi] + KLMA 60327 M8 GNG G1[Golgi] => 2 GDP[Golgi] + KLMA 60327 M8 GNG G2[Golgi] in the Golgi. KLMA 60327 M8 GLNG Golgi N linked glycosylation II sec MPOLI complex, no gene assigned.
- 15.6 GDP-alpha-D-mannose[Golgi] + KLMA 60327 M8 GNG G2[Golgi] => 15.6 GDP[Golgi] + KLMA 60327 M8 GNG G3[Golgi] in the Golgi. KLMA 60327 M8 GLNG Golgi N linked glycosylation III sec MPoLII complex, no gene assigned.
- 2 GDP-alpha-D-mannose[Golgi] + KLMA 60327 M8 GNG G3[Golgi] => 2 GDP[Golgi] + KLMA 60327 M8 GNG G4[Golgi] in the Golgi. KLMA 60327 M8 GLNG Golgi N linked glycosylation II sec Mnn1p Mnn2p Mnn5p complex, no gene assigned.